Aminoacyl-tRNA biosynthesis in an organism or community that the file does not name
Subsystem of Model Exported from COBRA Toolbox (emilpaulitz/PCM), a genome-scale metabolic model of an organism or community that the file does not name. It holds 21 reactions and 15 genes.

- Adenosine 5-triphosphate + L-Alanine + tRNA(Ala) → Diphosphate, Pyrophosphate + Adenosine 5-monophosphate + L-Alanyl-tRNA in the chloroplast. L-alanine:tRNA(Ala) ligase (AMP-forming) (EC 6.1.1.7), encoded by At5g22800. Imported from aragem model, gpr from Uniprot
- Adenosine 5-triphosphate + Cysteine + tRNA(Cys) ⇌ Diphosphate, Pyrophosphate + Adenosine 5-monophosphate + L-Cysteinyl-tRNA(Cys) in the chloroplast. L-Cysteine:tRNA(Cys) ligase (AMP-forming) (EC 6.1.1.16), encoded by At2g31170.
- Adenosine 5-triphosphate + L-Methionine + tRNA(Met) ⇌ Diphosphate, Pyrophosphate + Adenosine 5-monophosphate + L-Methionyl-tRNA in the chloroplast. L-Methionine:tRNAMet ligase (AMP-forming) (EC 6.1.1.10), encoded by At3g55400.
- Adenosine 5-triphosphate + L-Isoleucine + tRNA(Ile) ⇌ Diphosphate, Pyrophosphate + Adenosine 5-monophosphate + L-Isoleucyl-tRNA(Ile) in the chloroplast. L-Isoleucine:tRNA(Ile) ligase (AMP-forming) (EC 6.1.1.5), encoded by At5g49030.
- Adenosine 5-triphosphate + L-Valine + tRNA(Val) ⇌ Diphosphate, Pyrophosphate + Adenosine 5-monophosphate + L-Valyl-tRNA(Val) in the chloroplast. L-Valine:tRNAVal ligase (AMP-forming) (EC 6.1.1.9), encoded by At5g16715.
- Adenosine 5-triphosphate + L-Tryptophan + tRNA(Trp) ⇌ Diphosphate, Pyrophosphate + Adenosine 5-monophosphate + L-Tryptophanyl-tRNA(Trp) in the chloroplast. L-Tryptophan -tRNA(Trp) ligase (AMP-forming) (EC 6.1.1.2), encoded by At2g25840.
- Adenosine 5-triphosphate + Glutamine + tRNA(Gln) ⇌ Diphosphate, Pyrophosphate + Adenosine 5-monophosphate + Glutaminyl-tRNA in the chloroplast. L-glutamine:tRNA(Gln) ligase (AMP-forming) (EC 6.1.1.18), no gene assigned.
- Adenosine 5-triphosphate + L-Histidine + tRNA(His) ⇌ Diphosphate, Pyrophosphate + Adenosine 5-monophosphate + L-Histidyl-tRNA(His) in the chloroplast. L-histidine:tRNA(His) ligase (AMP-forming) (EC 6.1.1.21), no gene assigned.
- Adenosine 5-triphosphate + L-Leucine + tRNA(Leu) ⇌ Diphosphate, Pyrophosphate + Adenosine 5-monophosphate + L-Leucyl-tRNA in the chloroplast. L-leucine:tRNA(Leu) ligase (AMP-forming) (EC 6.1.1.4), no gene assigned.
- Adenosine 5-triphosphate + Phenylalanine + tRNA(Phe) ⇌ Diphosphate, Pyrophosphate + Adenosine 5-monophosphate + L-Phenylalanyl-tRNA(Phe) in the chloroplast. L-phenylalanine:tRNA(Ala) ligase (AMP-forming) (EC 6.1.1.20), no gene assigned.
- Adenosine 5-triphosphate + L-Threonine + tRNA(Thr) ⇌ Diphosphate, Pyrophosphate + Adenosine 5-monophosphate + L-Threonyl-tRNA(Thr) in the chloroplast. L-threonine:tRNA(Thr) ligase (AMP-forming) (EC 6.1.1.3), no gene assigned.
- Adenosine 5-triphosphate + L-Arginine + tRNA(Arg) → Diphosphate, Pyrophosphate + Adenosine 5-monophosphate + L-Arginyl-tRNA(Arg) in the chloroplast. L-arginine:tRNA(Arg) ligase (AMP-forming) (EC 6.1.1.19), encoded by At4g26300. Imported from aragem model, gpr from Uniprot
- Adenosine 5-triphosphate + Glycine + tRNA(Gly) → Diphosphate, Pyrophosphate + Adenosine 5-monophosphate + Glycyl-tRNA(Gly) in the chloroplast. glycine:tRNA(Gly) ligase (AMP-forming) (EC 6.1.1.14), encoded by At3g48110. Imported from aragem model, gpr from Uniprot
- Adenosine 5-triphosphate + Serine + tRNA(Ser) → Diphosphate, Pyrophosphate + Adenosine 5-monophosphate + L-Seryl-tRNA(Ser) in the chloroplast. L-serine:tRNA(Ser) ligase (AMP-forming) (EC 6.1.1.11), encoded by At1g11870. Imported from aragem model, gpr from Uniprot
- Adenosine 5-triphosphate + Lysine + tRNA(Lys) → Diphosphate, Pyrophosphate + Adenosine 5-monophosphate + L-Lysyl-tRNA in the chloroplast. L-lysine:tRNALys ligase (AMP-forming) (EC 6.1.1.6), encoded by At3g13490. Imported from aragem model, gpr from Uniprot
- Adenosine 5-triphosphate + L-Asparagine + tRNA(Asn) → Diphosphate, Pyrophosphate + Adenosine 5-monophosphate + L-Asparaginyl-tRNA(Asn) in the chloroplast. L-asparagine:tRNA(Asn) ligase (AMP-forming) (EC 6.1.1.22), encoded by At4g17300. Imported from aragem model, gpr from Uniprot
- Adenosine 5-triphosphate + Aspartate + tRNA(Asp) → Diphosphate, Pyrophosphate + Adenosine 5-monophosphate + L-Aspartyl-tRNA(Asp) in the chloroplast. L-aspartate:tRNA(Asp) ligase (AMP-forming) (EC 6.1.1.12, 6.1.1.23), encoded by At4g33760. Imported from aragem model, gpr from Uniprot
- Adenosine 5-triphosphate + L-Tyrosine + tRNA(Tyr) → Diphosphate, Pyrophosphate + Adenosine 5-monophosphate + L-Tyrosyl-tRNA(Tyr) in the chloroplast. L-tyrosine:tRNA(Tyr) ligase (AMP-forming) (EC 6.1.1.1), encoded by At3g02660. Imported from aragem model, gpr from Uniprot
- Adenosine 5-triphosphate + L-Proline + tRNA(Pro) → Diphosphate, Pyrophosphate + Adenosine 5-monophosphate + L-Prolyl-tRNA(Pro) in the chloroplast. L-proline:tRNA(Pro) ligase (AMP-forming) (EC 6.1.1.15), encoded by At5g52520. Imported from aragem model, gpr from Uniprot
- Adenosine 5-triphosphate + Glutamate + tRNA(Gln) → Diphosphate, Pyrophosphate + Adenosine 5-monophosphate + L-Glutamyl-tRNA(Gln) in the chloroplast. L-glutamate:tRNA(Gln) ligase (AMP-forming) (EC 6.1.1.24), no gene assigned. Evidence and GPR from Uniprot or BRENDA
- H2O, water + Adenosine 5-triphosphate + Glutamine + L-Glutamyl-tRNA(Gln) → Adenosine 5-diphosphate + Orthophosphate + Glutamate + H+, proton + Glutaminyl-tRNA in the chloroplast. Glu-tRNA(Gln):L-glutamine amido-ligase (ADP-forming) (EC 6.3.5.7), encoded by At3g25660. Evidence and GPR from Uniprot or BRENDA

Genes: At5g22800, At4g26300, At2g31170, At3g48110, At1g11870, At3g13490, At3g55400, At4g17300, At5g49030, At5g16715, At4g33760, At3g02660, At2g25840, At5g52520, At3g25660